Oxidative phosphorylation in Saccharomyces cerevisiae S288C
Subsystem of The Consensus Genome-Scale Metabolic Model of Yeast (hongzhonglu/digital_cell_course), a genome-scale metabolic model of Saccharomyces cerevisiae S288C. It holds 12 reactions and 55 genes.

- ADP [mitochondrion] + 3 H+ [cytoplasm] + phosphate [mitochondrion] → ATP [mitochondrion] + 2 H+ [mitochondrion] + H2O [mitochondrion]. ATP synthase (EC 3.6.3.14), encoded by ATP8 [Q0080] and ATP6 [Q0085] and OLI1 [Q0130] and ATP1 [YBL099W] and ATP3 [YBR039W] and ATP16 [YDL004W] and ATP5 [YDR298C] and ATP17 [YDR377W] and ATP2 [YJR121W] and ATP7 [YKL016C] and ATP14 [YLR295C] and ATP18 [YML081C-A] and ATP4 [YPL078C] and ATP15 [YPL271W] and TIM11 [YDR322C-A] and ATP20 [YPR020W] and ATP19 [YOL077W-A]. PMID 6223276, 10576729. MetaNetX MNXR96136.
- diphosphate + H2O → H+ + 2 phosphate in the cytoplasm. inorganic diphosphatase (EC 3.6.1.1), encoded by IPP1 [YBR011C]. PMID 8224193. KEGG R00004; MetaNetX MNXR100808.
- H+ [cytoplasm] + NADH [cytoplasm] + ubiquinone-6 [mitochondrion] → NAD [cytoplasm] + ubiquinol-6 [mitochondrion]. NADH dehydrogenase, cytosolic/mitochondrial (EC 1.6.5.9), encoded by NDE2 [YDL085W] or NDE1 [YMR145C]. PMID 9733747. MetaNetX MNXR101868.
- H+ + NADH + ubiquinone-6 → NAD + ubiquinol-6 in the mitochondrion. NADH:ubiquinone oxidoreductase (EC 1.6.5.9), encoded by NDI1 [YML120C]. MetaNetX MNXR101869.
- 2 ATP [cytoplasm] + H2O [cytoplasm] → 2 ADP [cytoplasm] + H+ [cytoplasm] + polyphosphate [vacuole]. polyphosphate polymerase, c (EC 2.7.4.1), encoded by VTC4 [YJL012C]. KEGG R02184. Volatile esters and polyphosphate curation (PR #337)
- H2O + polyphosphate ⇌ H+ + 2 phosphate in the vacuole. polyphosphate phosphohydrolase, v (EC 3.6.1.10, 3.6.1.11), encoded by PPX1 [YHR201C] or PPN1 [YDR452W]. KEGG R03042; MetaNetX MNXR107906. Volatile esters and polyphosphate curation (PR #337)
- H2O + polyphosphate ⇌ H+ + 2 phosphate in the mitochondrion. polyphosphate phosphohydrolase, m (EC 3.6.1.10, 3.6.1.11), encoded by PPX1 [YHR201C] or PPN1 [YDR452W]. KEGG R03042. Volatile esters and polyphosphate curation (PR #337)
- H2O + polyphosphate ⇌ H+ + 2 phosphate in the nucleus. polyphosphate phosphohydrolase, n (EC 3.6.1.10, 3.6.1.11), encoded by PPX1 [YHR201C] or PPN1 [YDR452W]. KEGG R03042. Volatile esters and polyphosphate curation (PR #337)
- 2 ferrocytochrome c + hydrogen peroxide → 2 ferricytochrome c + 2 H2O in the mitochondrion. ferrocytochrome-c:hydrogen-peroxide oxidoreductase (EC 1.11.1.5), encoded by (CYC7 [YEL039C] and CCP1 [YKR066C]) or (CYC1 [YJR048W] and CCP1 [YKR066C]). KEGG R00017; MetaNetX MNXR138164. MetaNetX ID curated (PR #220)
- 2 ferricytochrome c [mitochondrion] + 1.266 H+ [mitochondrion] + ubiquinol-6 [mitochondrion] → 2 ferrocytochrome c [mitochondrion] + 2.532 H+ [cytoplasm] + ubiquinone-6 [mitochondrion]. ubiquinol:ferricytochrome c reductase (EC 1.10.2.2), encoded by (COB [Q0105] and COR1 [YBL045C] and QCR7 [YDR529C] and RIP1 [YEL024W] and CYC7 [YEL039C] and QCR6 [YFR033C] and QCR9 [YGR183C] and QCR10 [YHR001W-A] and QCR8 [YJL166W] and CYT1 [YOR065W] and QCR2 [YPR191W]) or (COB [Q0105] and COR1 [YBL045C] and QCR7 [YDR529C] and RIP1 [YEL024W] and QCR6 [YFR033C] and QCR9 [YGR183C] and QCR10 [YHR001W-A] and QCR8 [YJL166W] and CYC1 [YJR048W] and CYT1 [YOR065W] and QCR2 [YPR191W]).
- ferrocytochrome c [mitochondrion] + 1.266 H+ [mitochondrion] + 0.25 oxygen [mitochondrion] → ferricytochrome c [mitochondrion] + 0.633 H+ [cytoplasm] + 0.5 H2O [mitochondrion]. ferrocytochrome-c:oxygen oxidoreductase (EC 1.9.3.1), encoded by (COX1 [Q0045] and COX2 [Q0250] and COX3 [Q0275] and COX9 [YDL067C] and CYC7 [YEL039C] and COX4 [YGL187C] and COX13 [YGL191W] and COX6 [YHR051W] and COX5B [YIL111W] and COX12 [YLR038C] and COX8 [YLR395C] and COX7 [YMR256C]) or (COX1 [Q0045] and COX2 [Q0250] and COX3 [Q0275] and COX9 [YDL067C] and CYC7 [YEL039C] and COX4 [YGL187C] and COX13 [YGL191W] and COX6 [YHR051W] and COX12 [YLR038C] and COX8 [YLR395C] and COX7 [YMR256C] and COX5A [YNL052W]) or (COX1 [Q0045] and COX2 [Q0250] and COX3 [Q0275] and COX9 [YDL067C] and COX4 [YGL187C] and COX13 [YGL191W] and COX6 [YHR051W] and COX5B [YIL111W] and CYC1 [YJR048W] and COX12 [YLR038C] and COX8 [YLR395C] and COX7 [YMR256C]) or (COX1 [Q0045] and COX2 [Q0250] and COX3 [Q0275] and COX9 [YDL067C] and COX4 [YGL187C] and COX13 [YGL191W] and COX6 [YHR051W] and CYC1 [YJR048W] and COX12 [YLR038C] and COX8 [YLR395C] and COX7 [YMR256C] and COX5A [YNL052W]) or (COX1 [Q0045] and COX2 [Q0250] and COX3 [Q0275] and COX9 [YDL067C] and COX23 [YHR116W] and COX20 [YDR231C] and COX18 [YGR062C] and COX16 [YJL003W] and COX11 [YPL132W] and COX19 [YLL018C-A]). PMID 21964735. KEGG R00081; MetaNetX MNXR138955. MetaNetX ID curated (PR #220)
- 2 ferricytochrome c [mitochondrion] + 2 thiosulfate [cytoplasm] ⇌ 2 ferrocytochrome c [mitochondrion] + tetrathionate [cytoplasm]. thiosulfate:ferricytochrome-c oxidoreductase (EC 1.8.2.2), no gene assigned. KEGG R00029; MetaNetX MNXR138952. added after the Biolog update (PR #149); R00029;tetrathionate_S Source | MetaNetX ID curated (PR #220) | KEGG ID curated (PR #220) | model.S(2597,3743) curated (PR #222) | model.S(2598,3743) curated (PR #222)

Genes: ATP8, ATP6, OLI1, ATP1, ATP3, ATP16, ATP5, ATP17, ATP2, ATP7, ATP14, ATP18, ATP4, ATP15, TIM11, ATP20, ATP19, CYC7, CCP1, CYC1, COX1, COX2, COX3, COX9, COX4, COX13, COX6, COX5B, COX12, COX8, COX7, COX5A, COX23, COX20, COX18, COX16, COX11, COX19, COB, COR1, QCR7, RIP1, QCR6, QCR9, QCR10, QCR8, CYT1, QCR2, IPP1, NDE2, NDE1, NDI1, VTC4, PPX1, PPN1